Murein Biosynthesis in an organism or community that the file does not name
Subsystem of iDT1294Photo (wasd-2025/PNSB), a genome-scale metabolic model of an organism or community that the file does not name. It holds 15 reactions and 7 genes.
The model file names no subsystems; reactions are grouped by the subsystem or pathway that their identifiers have in BiGG, VMH, KEGG or MetaCyc, so a group may be only a fragment of its pathway.

1. Murein polymerizing transglycosylase (MPTG)
   2 Undecaprenyl-diphospho-N-acetylmuramoyl-(N-acetylglucosamine)-L-ala-D-glu-meso-2,6-diaminopimeloyl-D-ala-D-ala => 2 H+ + 2 Undecaprenyl diphosphate + Two linked disacharide pentapeptide murein units (uncrosslinked, middle of chain)  (unknown)
   Genes: RPE_RS01130 or RPE_RS13665 or RPE_RS14955

2. Murein polymerizing transglycosylase 2 (three linked units) (MPTG2)
   Undecaprenyl-diphospho-N-acetylmuramoyl-(N-acetylglucosamine)-L-ala-D-glu-meso-2,6-diaminopimeloyl-D-ala-D-ala + Two linked disacharide pentapeptide murein units (uncrosslinked, middle of chain) => H+ + Undecaprenyl diphosphate + Three linked disacharide pentapeptide murein units (uncrosslinked, middle of chain)  (unknown)
   Genes: RPE_RS01130 or RPE_RS13665 or RPE_RS14955

3. Murein crosslinking transpeptidase 1A:(A2pm->D-ala) (periplasm) (MCTP2App)
   Three linked disacharide pentapeptide murein units (uncrosslinked, middle of chain) => 2 D-Alanine + Three disacharide linked murein units (pentapeptide crosslinked tetrapeptide (A2pm->D-ala) tetrapeptide corsslinked tetrapeptide (A2pm->D-ala)) (middle of chain)  (unknown)
   Genes: RPE_RS10570

4. Murein D,D-carboxypeptidase (murein5px4px4p) (periplasm) (MDDCP2pp), EC 3.4.16.4
   H2O + Three disacharide linked murein units (pentapeptide crosslinked tetrapeptide (A2pm->D-ala) tetrapeptide corsslinked tetrapeptide (A2pm->D-ala)) (middle of chain) => D-Alanine + Three disacharide linked murein units (tetrapeptide crosslinked tetrapeptide (A2pm->D-ala) & tetrapeptide corsslinked tetrapeptide (A2pm->D-ala)) (middle of chain)  (unknown)
   Genes: RPE_RS08595 or RPE_RS14390 or RPE_RS17075

5. Murein crosslinking transpeptidase 1A:(A2pm->D-ala) (periplasm) (MCTP1App)
   Two linked disacharide pentapeptide murein units (uncrosslinked, middle of chain) => D-Alanine + Two disacharide linked murein units, pentapeptide crosslinked tetrapeptide (A2pm->D-ala) (middle of chain)  (unknown)
   Genes: RPE_RS10570

6. Murein D,D-carboxypeptidase (murein5px4p) (periplasm) (MDDCP1pp), EC 3.4.16.4
   H2O + Two disacharide linked murein units, pentapeptide crosslinked tetrapeptide (A2pm->D-ala) (middle of chain) => D-Alanine + Two disacharide linked murein units, tetrapeptide corsslinked tetrapeptide (A2pm->D-ala) (middle of chain)  (unknown)
   Genes: RPE_RS08595 or RPE_RS14390 or RPE_RS17075

7. Murein L,D-carboxypeptidase (murein5px4p) (periplasm) (MLDCP1App), EC 3.4.17.13
   H2O + Two disacharide linked murein units, pentapeptide crosslinked tetrapeptide (A2pm->D-ala) (middle of chain) => D-Alanyl-D-alanine + Two disacharide linked murein units, tripeptide crosslinked tetrapeptide (A2pm->D-ala) (middle of chain)  (unknown)

8. Murein crosslinking transpeptidase 1B:(A2pm->A2pm) (periplasm) (MCTP1Bpp)
   Two linked disacharide pentapeptide murein units (uncrosslinked, middle of chain) => D-Alanyl-D-alanine + Two disacharide linked murein units, pentapeptide corsslinked tripeptide (A2pm->A2pm) (middle of chain)  (unknown)
   Genes: RPE_RS10570

9. Murein L,D-carboxypeptidase (murein5px3p) (periplasm) (MLDCP3App), EC 3.4.17.13
   H2O + Two disacharide linked murein units, pentapeptide corsslinked tripeptide (A2pm->A2pm) (middle of chain) => D-Alanyl-D-alanine + Two disacharide linked murein units, tripeptide crosslinked tripeptide (A2pm->A2pm) (middle of chain)  (unknown)

10. Murein D,D-carboxypeptidase (murein5p5p) (periplasm) (MDDCP3pp), EC 3.4.16.4
   H2O + Two linked disacharide pentapeptide murein units (uncrosslinked, middle of chain) => D-Alanine + Two linked disacharide pentapeptide and tetrapeptide murein units (uncrosslinked, middle of chain)  (unknown)
   Genes: RPE_RS08595 or RPE_RS14390 or RPE_RS17075

11. Murein D,D-carboxypeptidase (murein5p4p) (periplasm) (MDDCP4pp), EC 3.4.16.4
   H2O + Two linked disacharide pentapeptide and tetrapeptide murein units (uncrosslinked, middle of chain) => D-Alanine + Two linked disacharide tetrapeptide murein units (uncrosslinked, middle of chain)  (unknown)
   Genes: RPE_RS08595 or RPE_RS14390 or RPE_RS17075

12. Murein L,D-carboxypeptidase (murein4p4p) (periplasm) (MLDCP1Bpp), EC 3.4.17.13
   H2O + Two linked disacharide tetrapeptide murein units (uncrosslinked, middle of chain) => D-Alanine + Two linked disacharide tetrapeptide and tripeptide murein units (uncrosslinked, middle of chain)  (unknown)

13. Murein L,D-carboxypeptidase (murein4p3p) (periplasm) (MLDCP2Bpp), EC 3.4.17.13
   H2O + Two linked disacharide tetrapeptide and tripeptide murein units (uncrosslinked, middle of chain) => D-Alanine + Two linked disacharide tripeptide murein units (uncrosslinked, middle of chain)  (unknown)

14. Murein L,D-carboxypeptidase (murein5p5p) (periplasm) (MLDCP2App), EC 3.4.17.13
   H2O + Two linked disacharide pentapeptide murein units (uncrosslinked, middle of chain) => D-Alanyl-D-alanine + Two linked disacharide pentapeptide and tripeptide murein units (uncrosslinked, middle of chain)  (unknown)

15. Murein D,D-carboxypeptidase (murein5p3p) (periplasm) (MDDCP5pp), EC 3.4.16.4
   H2O + Two linked disacharide pentapeptide and tripeptide murein units (uncrosslinked, middle of chain) => D-Alanine + Two linked disacharide tetrapeptide and tripeptide murein units (uncrosslinked, middle of chain)  (unknown)
   Genes: RPE_RS08595 or RPE_RS14390 or RPE_RS17075